Reactions with no subsystem in Lacticaseibacillus rhamnosus (part 1 of 2)
Subsystem of Lactobacillus rhamnosus strain Lrh28 (Tjmoutinho/Lactobacillus), a genome-scale metabolic model of Lacticaseibacillus rhamnosus. It holds 300 reactions and 226 genes.

- H2O + N-Acyl-L-aspartate <-> L-Aspartate + Carboxylic acid in the cytosol. N-Acyl-L-aspartate amidohydrolase (EC 3.5.1.15), encoded by 47715_._158_._peg_._1130.
- H2O + gly-asp-L <-> Glycine + L-Aspartate in the cytosol. aminopeptidase (EC 3.4.13.18), encoded by 47715_._158_._peg_._2431 or (47715_._158_._peg_._1653 or 47715_._158_._peg_._248).
- H2O + Gly-Phe <-> Glycine + L-Phenylalanine in the cytosol. Gly-Phe aminopeptidase (EC 3.4.11.2), encoded by 47715_._158_._peg_._2431 or (47715_._158_._peg_._1653 or 47715_._158_._peg_._248).
- H2O + L-alanylglycine <-> Glycine + L-Alanine in the cytosol. aminopeptidase (EC 3.4.13.18), encoded by 47715_._158_._peg_._2431 or (47715_._158_._peg_._1653 or 47715_._158_._peg_._248).
- H2O + Gly-Tyr <-> Glycine + L-Tyrosine in the cytosol. Gly-Try aminopeptidase (EC 3.4.11.2), encoded by 47715_._158_._peg_._2431 or (47715_._158_._peg_._1653 or 47715_._158_._peg_._248).
- H2O + Gly-Gln <-> Glycine + L-Glutamine in the cytosol. aminopeptidase (EC 3.4.13.18), encoded by 47715_._158_._peg_._2431 or (47715_._158_._peg_._1653 or 47715_._158_._peg_._248).
- H2O + Gly-Cys <-> Glycine + L-Cysteine in the cytosol. Gly-Cys aminopeptidase (EC 3.4.11.2), encoded by 47715_._158_._peg_._2431 or (47715_._158_._peg_._1653 or 47715_._158_._peg_._248).
- H2O + gly-glu-L <-> L-Glutamate + Glycine in the cytosol. methionyl aminopeptidase, encoded by 47715_._158_._peg_._2431 or (47715_._158_._peg_._1653 or 47715_._158_._peg_._248).
- ATP + L-Glutamate + 10-Formyltetrahydrofolate -> ADP + Phosphate + H+ + 10-Formyl-THF-L-glutamate in the cytosol. 10-Formyltetrahydrofolate:L-glutamate ligase (ADP-forming) (EC 6.3.2.12, 6.3.2.17), encoded by 47715_._158_._peg_._2019 and 47715_._158_._peg_._2019.
- H2O + ala-L-glu-L <-> L-Glutamate + L-Alanine in the cytosol. methionyl aminopeptidase, encoded by 47715_._158_._peg_._2431 or (47715_._158_._peg_._1653 or 47715_._158_._peg_._248).
- 2-Oxoglutarate + 4-Hydroxy-L-glutamate <-> L-Glutamate + 4-Hydroxy-2-oxoglutarate in the cytosol. 4-Hydroxy-L-glutamate:2-oxoglutarate aminotransferase (EC 2.6.1.23), encoded by 47715_._158_._peg_._247 or 47715_._158_._peg_._723.
- ATP + L-Glutamate + H+ <-> ADP + L-Glutamyl 1-phosphate in the cytosol. ATP:L-glutamate 1-phosphotransferase (EC 2.7.2.13), encoded by 47715_._158_._peg_._452.
- 41.2914 ATP + 0.00793966 NAD + 0.00793966 NADP + 0.00793966 CoA + 0.00793966 FAD + 0.00793966 Pyridoxal phosphate + 0.00793966 S-Adenosyl-L-methionine + 0.261005 L-Glutamate + 0.00793966 Heme + 0.00793966 Mn2+ + 0.409331 Glycine + 0.00793966 Zn2+ + 0.267561 L-Alanine + 0.0424026 GTP + 0.323695 L-Lysine + 0.148326 L-Aspartate + 0.00793966 GSH + 0.00793966 Sulfate + 0.193398 L-Arginine + 0.0261242 CTP + 0.261005 L-Glutamine + 0.216753 L-Serine + 0.00793966 TPP + 0.00793966 Cu2+ + 0.113498 L-Methionine + 0.0282247 UTP + 0.00793966 Ca2+ + 0.0544956 L-Tryptophan + 0.176189 L-Phenylalanine + 41.257 H+ + 0.11104 L-Tyrosine + 0.056954 L-Cysteine + 0.00793966 Tetrahydrofolate + 0.00793966 Cl- + 0.34746 L-Leucine + 0.0143482 dATP + 0.00793966 Putrescine + 0.0819482 L-Histidine + 0.161028 L-Proline + 0.148326 L-Asparagine + 0.00793966 Co2+ + 0.307716 L-Valine + 0.186842 L-Threonine + 0.00793966 Calomide + 0.00793966 10-Formyltetrahydrofolate + 0.00793966 K+ + 0.00793966 Riboflavin + 0.0125261 dGTP + 0.00793966 Mg + 0.00793966 Spermidine + 0.270429 L-Isoleucine + 0.00793966 5-Methyltetrahydrofolate + 0.0125261 dCTP + 0.0143482 TTP + 0.00793966 Siroheme + 0.00180606 Bactoprenyl diphosphate + 0.00793966 Fe2+ + 0.00793966 fe3 + 0.00180606 tcam + 0.00793966 ACP + 0.00793966 2-Demethylmenaquinone 8 + 0.00793966 Menaquinone 8 + 0.00858713 phosphatidylethanolamine dioctadecanoyl + 0.00858713 Phosphatidylglycerol dioctadecanoyl + 0.00793966 Ubiquinone-8 + 0.00180606 Peptidoglycan polymer (n subunits) + 0.00180606 glycerol teichoic acid (n=45), linked, unsubstituted + 0.00180606 glycerol teichoic acid (n=45), linked, D-ala substituted + 0.00180606 glycerol teichoic acid (n=45), linked, glucose substituted + 0.00858713 Diisoheptadecanoylphosphatidylethanolamine + 0.00858713 Dianteisoheptadecanoylphosphatidylethanolamine + 0.00858713 Diisoheptadecanoylphosphatidylglycerol + 0.00858713 Dianteisoheptadecanoylphosphatidylglycerol + 0.00180606 Stearoyllipoteichoic acid (n=24), linked, unsubstituted + 0.00180606 Isoheptadecanoyllipoteichoic acid (n=24), linked, unsubstituted + 0.00180606 Anteisoheptadecanoyllipoteichoic acid (n=24), linked, unsubstituted + 0.00180606 Stearoyllipoteichoic acid (n=24), linked, glucose substituted + 0.00180606 Isoheptadecanoyllipoteichoic acid (n=24), linked, glucose substituted + 0.00180606 Anteisoheptadecanoyllipoteichoic acid (n=24), linked, glucose substituted + 0.00180606 Stearoyllipoteichoic acid (n=24), linked, N-acetyl-D-glucosamine + 0.00180606 Isoheptadecanoyllipoteichoic acid (n=24), linked, N-acetyl-D-glucosamine + 0.00180606 Anteisoheptadecanoyllipoteichoic acid (n=24), linked, N-acetyl-D-glucosamine + 0.00180606 Stearoyllipoteichoic acid (n=24), linked, D-alanine substituted + 0.00180606 Isoheptadecanoyllipoteichoic acid (n=24), linked, D-alanine substituted + 0.00180606 Anteisoheptadecanoyllipoteichoic acid (n=24), linked, D-alanine substituted + 0.00858713 Stearoylcardiolipin (B. subtilis) + 0.00858713 Isoheptadecanoylcardiolipin (B. subtilis) + 0.00858713 Anteisoheptadecanoylcardiolipin (B. subtilis) + Protein biosynthesis + DNA replication + RNA transcription -> 45.354 H2O + 41.257 ADP + 41.2491 Phosphate + 0.184895 PPi + 0.00793966 Dimethylbenzimidazole + 0.00793966 Cobinamide + Biomass + 0.00793966 apo-ACP + 0.00722423 Peptidoglycan polymer (n-1 subunits) in the cytosol. GramPositiveBiomass auto biomass, no gene assigned.
- Undecaprenyl-diphospho-N-acetylmuramoyl--N-acetylglucosamine-L-ala-D-glu-meso-2-6-diaminopimeloyl-D-ala-D-ala + Peptidoglycan polymer (n-1 subunits) <-> Bactoprenyl diphosphate + Peptidoglycan polymer (n subunits) in the cytosol. Peptidoglycan subunit synthesis, encoded by 47715_._158_._peg_._18 or 47715_._158_._peg_._622 or 47715_._158_._peg_._728.
- Prenol-45n teichoic acid-alanine substituted + Peptidoglycan polymer (n-1 subunits) -> H+ + Undecaprenylphosphate + glycerol teichoic acid (n=45), linked, D-ala substituted in the cytosol. Teichoic acid (D-alanine substituted) export (EC 3.6.3.40), no gene assigned.
- Prenol-45n teichoic acid + Peptidoglycan polymer (n-1 subunits) -> H+ + Undecaprenylphosphate + glycerol teichoic acid (n=45), linked, unsubstituted in the cytosol. Teichoic acid (unsubstituted) export (EC 3.6.3.40), no gene assigned.
- Prenol-45n teichoic acid-glucose substituted + Peptidoglycan polymer (n-1 subunits) -> H+ + Undecaprenylphosphate + glycerol teichoic acid (n=45), linked, glucose substituted in the cytosol. Teichoic acid (glucose substituted) export (EC 3.6.3.40), no gene assigned.
- H2O + ala-L-Thr-L <-> L-Alanine + L-Threonine in the cytosol. methionyl aminopeptidase, encoded by 47715_._158_._peg_._2431 or (47715_._158_._peg_._1653 or 47715_._158_._peg_._248).
- H2O + Ala-Gln <-> L-Alanine + L-Glutamine in the cytosol. aminopeptidase (EC 3.4.13.18), encoded by 47715_._158_._peg_._2431 or (47715_._158_._peg_._1653 or 47715_._158_._peg_._248).
- H2O + ala-L-asp-L <-> L-Alanine + L-Aspartate in the cytosol. aminopeptidase (EC 3.4.13.18), encoded by 47715_._158_._peg_._2431 or (47715_._158_._peg_._1653 or 47715_._158_._peg_._248).
- H2O + Ala-His <-> L-Alanine + L-Histidine in the cytosol. aminopeptidase (EC 3.4.13.18), encoded by 47715_._158_._peg_._2431 or (47715_._158_._peg_._1653 or 47715_._158_._peg_._248).
- H2O + H+ + met-L-ala-L <-> L-Alanine + L-Methionine in the cytosol. methionyl aminopeptidase, encoded by 47715_._158_._peg_._2431 or (47715_._158_._peg_._1653 or 47715_._158_._peg_._248).
- H2O + Gly-Met <-> Glycine + L-Methionine in the cytosol. aminopeptidase (EC 3.4.13.18), encoded by 47715_._158_._peg_._2431 or (47715_._158_._peg_._1653 or 47715_._158_._peg_._248).
- H2O + Gly-Leu <-> Glycine + L-Leucine in the cytosol. Gly-Leu aminopeptidase (EC 3.4.11.2), encoded by 47715_._158_._peg_._2431 or (47715_._158_._peg_._1653 or 47715_._158_._peg_._248).
- H2O + Glycodeoxycholate <-> Glycine + Deoxycholate in the cytosol. Glycodeoxycholate amidohydrolase (EC 3.5.1.24), encoded by 47715_._158_._peg_._1331.
- H2O + gly-asn-L <-> Glycine + L-Asparagine in the cytosol. methionyl aminopeptidase, encoded by 47715_._158_._peg_._2431 or (47715_._158_._peg_._1653 or 47715_._158_._peg_._248).
- H2O + Taurodeoxycholate <-> Taurine + Deoxycholate in the cytosol. Taurodeoxycholate amidohydrolase (EC 3.5.1.24), encoded by 47715_._158_._peg_._1331.
- H2O + H+ + N(alpha)-Benzyloxycarbonyl-L-leucine <-> CO2 + L-Leucine + Phenylcarbinol in the cytosol. N(alpha)-Benzyloxycarbonyl-L-leucine urethanehydrolase (EC 3.5.1.64), encoded by 47715_._158_._peg_._2317.
- H2O + 2 NAD + L-Histidinol <-> 2 NADH + 3 H+ + L-Histidine in the cytosol. L-Histidinol:NAD+ oxidoreductase (EC 1.1.1.23), encoded by 47715_._158_._peg_._771.
- ATP + L-Tyrosine + L-Cysteine + 1-deoxy-D-xylulose5-phosphate -> H2O + CO2 + PPi + AMP + L-Alanine + 2 H+ + 4-Methyl-5--2-phosphoethyl-thiazole + 4-Hydroxy-benzylalcohol in the cytosol. thiazole phosphate synthesis, encoded by 47715_._158_._peg_._2658.
- H2O + O-Acylcarnitine <-> Carboxylic acid + H+ + Carnitine in the cytosol. O-Acylcarnitine acylhydrolase (EC 3.1.1.28), encoded by 47715_._158_._peg_._2205.
- H2O + Acyl-CoA <-> CoA + Carboxylic acid + 2 H+ in the cytosol. Acyl-CoA hydrolase (EC 3.1.2.18, 3.1.2.19, 3.1.2.20), encoded by 47715_._158_._peg_._1423.
- 24 UDP-glucose + Palmitoyllipoteichoic acid (n=24), linked, unsubstituted <-> 24 UDP + Palmitoyllipoteichoic acid (n=24), linked, glucose substituted in the cytosol. palmitoyl-lipoteichoic acid synthesis (n=24), linked, glucose substituted (EC 2.4.1.52), encoded by 47715_._158_._peg_._1846 or 47715_._158_._peg_._1847 or 47715_._158_._peg_._1848 or 47715_._158_._peg_._244 or 47715_._158_._peg_._245 or 47715_._158_._peg_._3035 or 47715_._158_._peg_._3036.
- ATP + CoA + fa6 -> PPi + AMP + fa6coa in the cytosol. FACOAL160(ISO) (EC 6.2.1.3), encoded by 47715_._158_._peg_._2237.
- CoA + 2 H+ + 14-methyl-pentadecanoyl-ACP <-> fa6coa + ACP in the cytosol. 14-methyl-pentadecanoyl-ACP:[acyl-carrier-protein] transferase (EC 2.3.1.0), encoded by 47715_._158_._peg_._1093.
- CoA + Myristoyl-ACP <-> Myristoyl-CoA + ACP in the cytosol. [Acyl-carrier-protein] acetyltransferase, encoded by 47715_._158_._peg_._1093.
- CoA + H+ + Octodecanoyl-ACP <-> strcoa + ACP in the cytosol. stearyl-ACP:[acyl-carrier-protein] transferase (EC 2.3.1.3), encoded by 47715_._158_._peg_._1093.
- CoA + 2 H+ + 13-methyl-tetra-decanoyl-ACP <-> fa3coa + ACP in the cytosol. 13-methyl-tetra-decanoyl-ACP:[acyl-carrier-protein] transferase (EC 2.3.1.0), encoded by 47715_._158_._peg_._1093.
- 2-Methylbutyryl-CoA + ACP <-> CoA + H+ + 2-methylbutyryl-ACP in the cytosol. 2-methylbutanoyl-CoA:[acyl-carrier-protein] transferase (EC 2.3.1.0), encoded by 47715_._158_._peg_._1093.
- Malonyl-acyl-carrierprotein- + 2-methylbutyryl-ACP -> CO2 + ACP + 4-methyl-3-oxo-hexanoyl-ACP in the cytosol. 4-methyl-3-oxo-hexanoyl-ACP:malonyl-[acyl-carrier-protein] C-acyltransferase (decarboxylating) (EC 2.3.1.0), encoded by 47715_._158_._peg_._1090 and 47715_._158_._peg_._1095.
- Isobutyryl-CoA + ACP <-> CoA + H+ + isobutyryl-ACP in the cytosol. 2-methylpropionyl-CoA:[acyl-carrier-protein] transferase (EC 2.3.1.0), encoded by 47715_._158_._peg_._1093.
- Malonyl-acyl-carrierprotein- + isobutyryl-ACP -> CO2 + ACP + 4-methyl-3-oxo-pentanoyl-ACP in the cytosol. 2-methylpropionyl-ACP:malonyl-[acyl-carrier-protein] C-acyltransferase (decarboxylating) (EC 2.3.1.0), encoded by 47715_._158_._peg_._1090 and 47715_._158_._peg_._1095.
- CoA + 2 H+ + 14-methyl-hexa-decanoyl-ACP <-> fa12coa + ACP in the cytosol. 14-methyl-hexa-decanoyl-ACP:[acyl-carrier-protein] transferase (EC 2.3.1.0), encoded by 47715_._158_._peg_._1093.
- fa12coa + 1-anteisoheptadecanoyl-sn-glycerol 3-phosphate -> CoA + H+ + 1,2-dianteisoheptadecanoyl-sn-glycerol 3-phosphate in the cytosol. anteisoheptadecanoyl-1-acylglycerol-3-phosphate O-acyltransferase (EC 2.3.1.51), no gene assigned.
- ATP + 1,2-Dianteisoheptadecanoyl-sn-glycerol <-> ADP + 1,2-dianteisoheptadecanoyl-sn-glycerol 3-phosphate in the cytosol. anteisoheptadecanoyl-Diacylglycerol kinase (EC 2.7.1.107), encoded by 47715_._158_._peg_._691.
- CTP + 1,2-dianteisoheptadecanoyl-sn-glycerol 3-phosphate <-> PPi + H+ + CDP-1,2-dianteisoheptadecanoylglycerol in the cytosol. anteisoheptadecanoyl-phosphatidate cytidylyltransferase (EC 2.7.7.41), encoded by 47715_._158_._peg_._2289.
- Glycerol-3-phosphate + CDP-1,2-dianteisoheptadecanoylglycerol <-> CMP + Dianteisoheptadecanoylphosphatidylglycerophosphate in the cytosol. anteisoheptadecanoyl-CDPdiacylglycerol:sn-glycerol-3-phosphate 3-phosphatidyltransferase (EC 2.7.8.5), encoded by 47715_._158_._peg_._2188.
- H2O + Dianteisoheptadecanoylphosphatidylglycerophosphate -> Phosphate + H+ + Dianteisoheptadecanoylphosphatidylglycerol in the cytosol. anteisoheptadecanoyl-Phosphatidylglycerophosphate phosphohydrolase (EC 3.1.3.27), no gene assigned.
- 2 Dianteisoheptadecanoylphosphatidylglycerol -> Glycerol + Anteisoheptadecanoylcardiolipin (B. subtilis) in the cytosol. anteisoheptadecanoyl-cardiolipin synthase, no gene assigned.
- H2O + Glycerophosphoglycerol <-> H+ + Glycerol-3-phosphate + Glycerol in the cytosol. Glycerophosphodiester phosphodiesterase (Glycerophosphoglycerol) (EC 3.1.4.46), encoded by 47715_._158_._peg_._1132 or 47715_._158_._peg_._14 or 47715_._158_._peg_._615.
- Glycerol-3-phosphate + CDP-1,2-diisopentadecanoylglycerol <-> CMP + Diisopentadecanoylphosphatidylglycerophosphate in the cytosol. isopentadecanoyl-CDPdiacylglycerol:sn-glycerol-3-phosphate 3-phosphatidyltransferase (EC 2.7.8.5), encoded by 47715_._158_._peg_._2188.
- Glycerol-3-phosphate + CDP-1,2-dianteisopentadecanoylglycerol <-> CMP + Dianteisopentadecanoylphosphatidylglycerophosphate in the cytosol. anteisopentadecanoyl-CDPdiacylglycerol:sn-glycerol-3-phosphate 3-phosphatidyltransferase (EC 2.7.8.5), encoded by 47715_._158_._peg_._2188.
- Glycerol-3-phosphate + CDP-1,2-dihexadecanoylglycerol <-> CMP + Phosphatidylglycerophosphate dihexadecanoyl in the cytosol. Phosphatidylglycerol synthase (n-C16:0) (EC 2.7.8.5), encoded by 47715_._158_._peg_._2188.
- Glycerol-3-phosphate + CDP-1,2-dioctadec-11-enoylglycerol <-> CMP + Phosphatidylglycerophosphate dioctadec-11-enoyl in the cytosol. Phosphatidylglycerol synthase (n-C18:1) (EC 2.7.8.5), encoded by 47715_._158_._peg_._2188.
- Glycerol-3-phosphate + CDP-1,2-diisohexadecanoylglycerol <-> CMP + Diisohexadecanoylphosphatidylglycerophosphate in the cytosol. isohexadecanoyl-CDPdiacylglycerol:sn-glycerol-3-phosphate 3-phosphatidyltransferase (EC 2.7.8.5), encoded by 47715_._158_._peg_._2188.
- Glycerol-3-phosphate + Menaquinone 8 -> Glycerone-phosphate + Menaquinol 8 in the cytosol. glycerol-3-phosphate dehydrogenase (menaquinone-8) (EC 1.1.99.5), encoded by 47715_._158_._peg_._170 or 47715_._158_._peg_._3013.
- Glycerol-3-phosphate + CDP-1,2-dioctadecanoylglycerol <-> CMP + Phosphatidylglycerophosphate dioctadecanoyl in the cytosol. Phosphatidylglycerol synthase (n-C18:0) (EC 2.7.8.5), encoded by 47715_._158_._peg_._2188.
- Glycerol-3-phosphate + CDP-1,2-ditetradec-7-enoylglycerol <-> CMP + Phosphatidylglycerophosphate ditetradec-7-enoyl in the cytosol. Phosphatidylglycerol synthase (n-C14:1) (EC 2.7.8.5), encoded by 47715_._158_._peg_._2188.
- Glycerol-3-phosphate + CDP-1,2-ditetradecanoylglycerol <-> CMP + Phosphatidylglycerophosphate ditetradecanoyl in the cytosol. Phosphatidylglycerol synthase (n-C14:0) (EC 2.7.8.5), encoded by 47715_._158_._peg_._2188.
- Glycerol-3-phosphate + CDP-1,2-diisoheptadecanoylglycerol <-> CMP + Diisoheptadecanoylphosphatidylglycerophosphate in the cytosol. isoheptadecanoyl-CDPdiacylglycerol:sn-glycerol-3-phosphate 3-phosphatidyltransferase (EC 2.7.8.5), encoded by 47715_._158_._peg_._2188.
- H2O + Diisoheptadecanoylphosphatidylglycerophosphate -> Phosphate + H+ + Diisoheptadecanoylphosphatidylglycerol in the cytosol. isoheptadecanoyl-Phosphatidylglycerophosphate phosphohydrolase (EC 3.1.3.27), no gene assigned.
- 2 Diisoheptadecanoylphosphatidylglycerol -> Glycerol + Isoheptadecanoylcardiolipin (B. subtilis) in the cytosol. isoheptadecanoyl-cardiolipin synthase, no gene assigned.
- Glycerol-3-phosphate + CDP-1,2-diisotetradecanoylglycerol <-> CMP + Diisotetradecanoylphosphatidylglycerophosphate in the cytosol. isotetradecanoyl-CDPdiacylglycerol:sn-glycerol-3-phosphate 3-phosphatidyltransferase (EC 2.7.8.5), encoded by 47715_._158_._peg_._2188.
- Glycerol-3-phosphate + CDP-1,2-didodecanoylglycerol <-> CMP + Phosphatidylglycerophosphate didodecanoyl in the cytosol. Phosphatidylglycerol synthase (n-C12:0) (EC 2.7.8.5), encoded by 47715_._158_._peg_._2188.
- Glycerol-3-phosphate + CDP-1,2-dihexadec-9-enoylglycerol <-> CMP + Phosphatidylglycerophosphate dihexadec-9-enoyl in the cytosol. Phosphatidylglycerol synthase (n-C16:1) (EC 2.7.8.5), encoded by 47715_._158_._peg_._2188.
- 2 H+ + Glycerol-3-phosphate + ocdca -> H2O + 2-octadecanoyl-sn-glycerol 3-phosphate in the cytosol. Lysophospholipase L2 (2-acylglycerophosphotidate, n-C18:0) (EC 3.1.1.5), no gene assigned.
- H+ + ocdca + 2-octadecanoyl-sn-glycerol 3-phosphate -> H2O + 1,2-dioctadecanoyl-sn-glycerol 3-phosphate in the cytosol. Phospholipase A1 (phosphatidate, n-C18:0) (periplasm) (EC 3.1.1.32), no gene assigned.
- CTP + 1,2-dioctadecanoyl-sn-glycerol 3-phosphate <-> PPi + H+ + CDP-1,2-dioctadecanoylglycerol in the cytosol. CDP-diacylglycerol synthetase (n-C18:0) (EC 2.7.7.41), encoded by 47715_._158_._peg_._2289.
- ATP + 1,2-Diacyl-sn-glycerol dioctadecanoyl <-> ADP + 1,2-dioctadecanoyl-sn-glycerol 3-phosphate in the cytosol. diacylglycerol kinase (n-C18:0) (EC 2.7.1.107), encoded by 47715_._158_._peg_._691.
- Glycerol-3-phosphate + fa11coa -> CoA + 1-isoheptadecanoyl-sn-glycerol 3-phosphate in the cytosol. isoheptadecanoyl-glycerol-3-phosphate O-acyltransferase (EC 2.3.1.15), no gene assigned.
- fa11coa + 1-isoheptadecanoyl-sn-glycerol 3-phosphate -> CoA + H+ + 1,2-diisoheptadecanoyl-sn-glycerol 3-phosphate in the cytosol. isoheptadecanoyl-1-acylglycerol-3-phosphate O-acyltransferase (EC 2.3.1.51), no gene assigned.
- ATP + 1,2-Diisoheptadecanoyl-sn-glycerol <-> ADP + 1,2-diisoheptadecanoyl-sn-glycerol 3-phosphate in the cytosol. isoheptadecanoyl-Diacylglycerol kinase (EC 2.7.1.107), encoded by 47715_._158_._peg_._691.
- CTP + 1,2-diisoheptadecanoyl-sn-glycerol 3-phosphate <-> PPi + H+ + CDP-1,2-diisoheptadecanoylglycerol in the cytosol. isoheptadecanoyl-phosphatidate cytidylyltransferase (EC 2.7.7.41), encoded by 47715_._158_._peg_._2289.
- L-Serine + CDP-1,2-diisoheptadecanoylglycerol -> CMP + 2 H+ + Diisoheptadecanoylphosphatidylserine in the cytosol. isoheptadecanoyl-CDPdiacylglycerol-serine O-phosphatidyltransferase (EC 2.7.8.8), no gene assigned.
- 2 H+ + Diisoheptadecanoylphosphatidylserine -> CO2 + Diisoheptadecanoylphosphatidylethanolamine in the cytosol. isoheptadecanoyl-phosphatidylserine decarboxylase (EC 4.1.1.65), no gene assigned.
- Glycerol-3-phosphate + fa12coa -> CoA + 1-anteisoheptadecanoyl-sn-glycerol 3-phosphate in the cytosol. anteisoheptadecanoyl-glycerol-3-phosphate O-acyltransferase (EC 2.3.1.15), no gene assigned.
- L-Serine + CDP-1,2-dianteisoheptadecanoylglycerol -> CMP + 2 H+ + Dianteisoheptadecanoylphosphatidylserine in the cytosol. anteisoheptadecanoyl-CDPdiacylglycerol-serine O-phosphatidyltransferase (EC 2.7.8.8), no gene assigned.
- 2 H+ + Dianteisoheptadecanoylphosphatidylserine -> CO2 + Dianteisoheptadecanoylphosphatidylethanolamine in the cytosol. anteisoheptadecanoyl-phosphatidylserine decarboxylase (EC 4.1.1.65), no gene assigned.
- CoA + 2 H+ + 12-methyl-tetra-decanoyl-ACP <-> fa4coa + ACP in the cytosol. 12-methyl-tetra-decanoyl-ACP:[acyl-carrier-protein] transferase (EC 2.3.1.0), encoded by 47715_._158_._peg_._1093.
- CoA + 2 H+ + 12-methyl-tridecanoyl-ACP <-> fa1coa + ACP in the cytosol. 12-methyl-tridecanoyl-ACP:[acyl-carrier-protein] transferase (EC 2.3.1.0), encoded by 47715_._158_._peg_._1093.
- CoA + 2 H+ + 15-methyl-hexa-decanoyl-ACP <-> fa11coa + ACP in the cytosol. 15-methyl-hexa-decanoyl-ACP:[acyl-carrier-protein] transferase (EC 2.3.1.0), encoded by 47715_._158_._peg_._1093.
- Isovaleryl-CoA + ACP <-> CoA + H+ + isovaleryl-ACP in the cytosol. 3-methylbutanoyl-CoA:[acyl-carrier-protein] transferase (EC 2.3.1.0), encoded by 47715_._158_._peg_._1093.
- Malonyl-acyl-carrierprotein- + isovaleryl-ACP -> CO2 + ACP + 5-methyl-3-oxo-hexanoyl-ACP in the cytosol. 3-methylbutanoyl-ACP:malonyl-[acyl-carrier-protein] C-acyltransferase (decarboxylating) (EC 2.3.1.0), encoded by 47715_._158_._peg_._1090 and 47715_._158_._peg_._1095.
- NADPH + H+ + 5-methyl-3-oxo-hexanoyl-ACP -> NADP + 5-methyl-3-hydroxy-hexanoyl-ACP in the cytosol. 5-methyl-3-oxo-hexanoyl-ACP:NADP+ oxidoreductase (EC 1.1.1.0), no gene assigned.
- 5-methyl-3-hydroxy-hexanoyl-ACP -> H2O + 5-methyl-trans-hex-2-enoyl-ACP in the cytosol. 5-methyl-3-hydroxy-hexanoyl-ACP hydro-lyase (EC 4.2.1.0), no gene assigned.
- NADPH + H+ + 5-methyl-trans-hex-2-enoyl-ACP -> NADP + 5-methyl-hexanoyl-ACP in the cytosol. 5-methyl-trans-hex-2-enoyl-ACP:NADP+ oxidoreductase (A-specific) (EC 1.3.1.0), no gene assigned.
- Malonyl-acyl-carrierprotein- + 5-methyl-hexanoyl-ACP -> CO2 + ACP + 7-methyl-3-oxo-octanoyl-ACP in the cytosol. 5-methyl-hexanoyl-ACP:malonyl-[acyl-carrier-protein] C-acyltransferase (decarboxylating) (EC 2.3.1.0), encoded by 47715_._158_._peg_._1090 and 47715_._158_._peg_._1095.
- NADPH + H+ + 7-methyl-3-oxo-octanoyl-ACP -> NADP + 7-methyl-3-hydroxy-octanoyl-ACP in the cytosol. 7-methyl-3-oxo-octanoyl-ACP:NADP+ oxidoreductase (EC 1.1.1.0), no gene assigned.
- 7-methyl-3-hydroxy-octanoyl-ACP -> H2O + 7-methyl-trans-oct-2-enoyl-ACP in the cytosol. 7-methyl-3-hydroxy-octanoyl-ACP hydro-lyase (EC 4.2.1.0), no gene assigned.
- NADPH + H+ + 7-methyl-trans-oct-2-enoyl-ACP -> NADP + 7-methyl-octanoyl-ACP in the cytosol. 7-methyl-trans-oct-2-enoyl-ACP:NADP+ oxidoreductase (A-specific) (EC 1.3.1.0), no gene assigned.
- Malonyl-acyl-carrierprotein- + 7-methyl-octanoyl-ACP -> CO2 + ACP + 9-methyl-3-oxo-decanoyl-ACP in the cytosol. 7-methyl-octanoyl-ACP:malonyl-[acyl-carrier-protein] C-acyltransferase (decarboxylating) (EC 2.3.1.0), encoded by 47715_._158_._peg_._1090 and 47715_._158_._peg_._1095.
- NADPH + H+ + 9-methyl-3-oxo-decanoyl-ACP -> NADP + 9-methyl-3-hydroxy-decanoyl-ACP in the cytosol. 9-methyl-3-oxo-decanoyl-ACP:NADP+ oxidoreductase (EC 1.1.1.0), no gene assigned.
- 9-methyl-3-hydroxy-decanoyl-ACP -> H2O + 9-methyl-trans-dec-2-enoyl-ACP in the cytosol. 9-methyl-3-hydroxy-decanoyl-ACP hydro-lyase (EC 4.2.1.0), no gene assigned.
- NADPH + H+ + 9-methyl-trans-dec-2-enoyl-ACP -> NADP + 9-methyl-decanoyl-ACP in the cytosol. 9-methyl-trans-dec-2-enoyl-ACP:NADP+ oxidoreductase (A-specific) (EC 1.3.1.0), no gene assigned.
- Malonyl-acyl-carrierprotein- + 9-methyl-decanoyl-ACP -> CO2 + ACP + 11-methyl-3-oxo-dodecanoyl-ACP in the cytosol. 9-methyl-decanoyl-ACP:malonyl-[acyl-carrier-protein] C-acyltransferase (decarboxylating) (EC 2.3.1.0), encoded by 47715_._158_._peg_._1090 and 47715_._158_._peg_._1095.
- NADPH + H+ + 11-methyl-3-oxo-dodecanoyl-ACP -> NADP + 11-methyl-3-hydroxy-dodecanoyl-ACP in the cytosol. 11-methyl-3-oxo-dodecanoyl-ACP:NADP+ oxidoreductase (EC 1.1.1.0), no gene assigned.
- 11-methyl-3-hydroxy-dodecanoyl-ACP -> H2O + 11-methyl-trans-dodec-2-enoyl-ACP in the cytosol. 11-methyl-3-hydroxy-dodecanoyl-ACP hydro-lyase (EC 4.2.1.0), no gene assigned.
- NADPH + H+ + 11-methyl-trans-dodec-2-enoyl-ACP -> NADP + 11-methyl-dodecanoyl-ACP in the cytosol. 11-methyl-trans-dodec-2-enoyl-ACP:NADP+ oxidoreductase (A-specific) (EC 1.3.1.0), no gene assigned.
- Malonyl-acyl-carrierprotein- + 11-methyl-dodecanoyl-ACP -> CO2 + ACP + 13-methyl-3-oxo-tetra-decanoyl-ACP in the cytosol. 11-methyl-dodecanoyl-ACP:malonyl-[acyl-carrier-protein] C-acyltransferase (decarboxylating) (EC 2.3.1.0), encoded by 47715_._158_._peg_._1090 and 47715_._158_._peg_._1095.
- NADPH + H+ + 13-methyl-3-oxo-tetra-decanoyl-ACP -> NADP + 13-methyl-3-hydroxy-tetra-decanoyl-ACP in the cytosol. 13-methyl-3-oxo-tetra-decanoyl-ACP:NADP+ oxidoreductase (EC 1.1.1.0), no gene assigned.
- 13-methyl-3-hydroxy-tetra-decanoyl-ACP -> H2O + 13-methyl-trans-tetra-dec-2-enoyl-ACP in the cytosol. 13-methyl-3-hydroxy-tetra-decanoyl-ACP hydro-lyase (EC 4.2.1.0), no gene assigned.
- NADPH + H+ + 13-methyl-trans-tetra-dec-2-enoyl-ACP -> NADP + 13-methyl-tetra-decanoyl-ACP in the cytosol. 13-methyl-trans-tetra-dec-2-enoyl-ACP:NADP+ oxidoreductase (A-specific) (EC 1.3.1.0), no gene assigned.
- Malonyl-acyl-carrierprotein- + 13-methyl-tetra-decanoyl-ACP -> CO2 + ACP + 15-methyl-3-oxo-hexa-decanoyl-ACP in the cytosol. 13-methyl-tetra-decanoyl-ACP:malonyl-[acyl-carrier-protein] C-acyltransferase (decarboxylating) (EC 2.3.1.0), encoded by 47715_._158_._peg_._1090 and 47715_._158_._peg_._1095.
- NADPH + H+ + 15-methyl-3-oxo-hexa-decanoyl-ACP -> NADP + 15-methyl-3-hydroxy-hexa-decanoyl-ACP in the cytosol. 15-methyl-3-oxo-hexa-decanoyl-ACP:NADP+ oxidoreductase (EC 1.1.1.0), no gene assigned.
- 15-methyl-3-hydroxy-hexa-decanoyl-ACP -> H2O + 15-methyl-trans-hexa-dec-2-enoyl-ACP in the cytosol. 15-methyl-3-hydroxy-hexa-decanoyl-ACP hydro-lyase (EC 4.2.1.0), no gene assigned.
- NADPH + H+ + 15-methyl-trans-hexa-dec-2-enoyl-ACP -> NADP + 15-methyl-hexa-decanoyl-ACP in the cytosol. 15-methyl-trans-hexa-dec-2-enoyl-ACP:NADP+ oxidoreductase (A-specific) (EC 1.3.1.0), no gene assigned.
- NADPH + H+ + 4-methyl-3-oxo-hexanoyl-ACP -> NADP + 4-methyl-3-hydroxy-hexanoyl-ACP in the cytosol. 4-methyl-3-oxo-hexanoyl-ACP:NADP+ oxidoreductase (EC 1.1.1.0), no gene assigned.
- 4-methyl-3-hydroxy-hexanoyl-ACP -> H2O + 4-methyl-trans-hex-2-enoyl-ACP in the cytosol. 4-methyl-3-hydroxy-hexanoyl-ACP hydro-lyase (EC 4.2.1.0), no gene assigned.
- NADPH + H+ + 4-methyl-trans-hex-2-enoyl-ACP -> NADP + 4-methyl-hexanoyl-ACP in the cytosol. 4-methyl-trans-hex-2-enoyl-ACP:NADP+ oxidoreductase (A-specific) (EC 1.3.1.0), no gene assigned.
- Malonyl-acyl-carrierprotein- + 4-methyl-hexanoyl-ACP -> CO2 + ACP + 6-methyl-3-oxo-octanoyl-ACP in the cytosol. 4-methyl-hexanoyl-ACP:malonyl-[acyl-carrier-protein] C-acyltransferase (decarboxylating) (EC 2.3.1.0), encoded by 47715_._158_._peg_._1090 and 47715_._158_._peg_._1095.
- NADPH + H+ + 6-methyl-3-oxo-octanoyl-ACP -> NADP + 6-methyl-3-hydroxy-octanoyl-ACP in the cytosol. 6-methyl-3-oxo-octanoyl-ACP:NADP+ oxidoreductase (EC 1.1.1.0), no gene assigned.
- 6-methyl-3-hydroxy-octanoyl-ACP -> H2O + 6-methyl-trans-oct-2-enoyl-ACP in the cytosol. 6-methyl-3-hydroxy-octanoyl-ACP hydro-lyase (EC 4.2.1.0), no gene assigned.
- NADPH + H+ + 6-methyl-trans-oct-2-enoyl-ACP -> NADP + 6-methyl-octanoyl-ACP in the cytosol. 6-methyl-trans-oct-2-enoyl-ACP:NADP+ oxidoreductase (A-specific) (EC 1.3.1.0), no gene assigned.
- Malonyl-acyl-carrierprotein- + 6-methyl-octanoyl-ACP -> CO2 + ACP + 8-methyl-3-oxo-decanoyl-ACP in the cytosol. 6-methyl-octanoyl-ACP:malonyl-[acyl-carrier-protein] C-acyltransferase (decarboxylating) (EC 2.3.1.0), encoded by 47715_._158_._peg_._1090 and 47715_._158_._peg_._1095.
- NADPH + H+ + 8-methyl-3-oxo-decanoyl-ACP -> NADP + 8-methyl-3-hydroxy-decanoyl-ACP in the cytosol. 8-methyl-3-oxo-decanoyl-ACP:NADP+ oxidoreductase (EC 1.1.1.0), no gene assigned.
- 8-methyl-3-hydroxy-decanoyl-ACP -> H2O + 8-methyl-trans-dec-2-enoyl-ACP in the cytosol. 8-methyl-3-hydroxy-decanoyl-ACP hydro-lyase (EC 4.2.1.0), no gene assigned.
- NADPH + H+ + 8-methyl-trans-dec-2-enoyl-ACP -> NADP + 8-methyl-decanoyl-ACP in the cytosol. 8-methyl-trans-dec-2-enoyl-ACP:NADP+ oxidoreductase (A-specific) (EC 1.3.1.0), no gene assigned.
- Malonyl-acyl-carrierprotein- + 8-methyl-decanoyl-ACP -> CO2 + ACP + 10-methyl-3-oxo-dodecanoyl-ACP in the cytosol. 8-methyl-decanoyl-ACP:malonyl-[acyl-carrier-protein] C-acyltransferase (decarboxylating) (EC 2.3.1.0), encoded by 47715_._158_._peg_._1090 and 47715_._158_._peg_._1095.
- NADPH + H+ + 10-methyl-3-oxo-dodecanoyl-ACP -> NADP + 10-methyl-3-hydroxy-dodecanoyl-ACP in the cytosol. 10-methyl-3-oxo-dodecanoyl-ACP:NADP+ oxidoreductase (EC 1.1.1.0), no gene assigned.
- 10-methyl-3-hydroxy-dodecanoyl-ACP -> H2O + 10-methyl-trans-dodec-2-enoyl-ACP in the cytosol. 10-methyl-3-hydroxy-dodecanoyl-ACP hydro-lyase (EC 4.2.1.0), no gene assigned.
- NADPH + H+ + 10-methyl-trans-dodec-2-enoyl-ACP -> NADP + 10-methyl-dodecanoyl-ACP in the cytosol. 10-methyl-trans-dodec-2-enoyl-ACP:NADP+ oxidoreductase (A-specific) (EC 1.3.1.0), no gene assigned.
- Malonyl-acyl-carrierprotein- + 10-methyl-dodecanoyl-ACP -> CO2 + ACP + 12-methyl-3-oxo-tetra-decanoyl-ACP in the cytosol. 10-methyl-dodecanoyl-ACP:malonyl-[acyl-carrier-protein] C-acyltransferase (decarboxylating) (EC 2.3.1.0), encoded by 47715_._158_._peg_._1090 and 47715_._158_._peg_._1095.
- NADPH + H+ + 12-methyl-3-oxo-tetra-decanoyl-ACP -> NADP + 12-methyl-3-hydroxy-tetra-decanoyl-ACP in the cytosol. 12-methyl-3-oxo-tetra-decanoyl-ACP:NADP+ oxidoreductase (EC 1.1.1.0), no gene assigned.
- 12-methyl-3-hydroxy-tetra-decanoyl-ACP -> H2O + 12-methyl-trans-tetra-dec-2-enoyl-ACP in the cytosol. 12-methyl-3-hydroxy-tetra-decanoyl-ACP hydro-lyase (EC 4.2.1.0), no gene assigned.
- NADPH + H+ + 12-methyl-trans-tetra-dec-2-enoyl-ACP -> NADP + 12-methyl-tetra-decanoyl-ACP in the cytosol. 12-methyl-trans-tetra-dec-2-enoyl-ACP:NADP+ oxidoreductase (A-specific) (EC 1.3.1.0), no gene assigned.
- Malonyl-acyl-carrierprotein- + 12-methyl-tetra-decanoyl-ACP -> CO2 + ACP + 14-methyl-3-oxo-hexa-decanoyl-ACP in the cytosol. 12-methyl-tetra-decanoyl-ACP:malonyl-[acyl-carrier-protein] C-acyltransferase (decarboxylating) (EC 2.3.1.0), encoded by 47715_._158_._peg_._1090 and 47715_._158_._peg_._1095.
- NADPH + H+ + 14-methyl-3-oxo-hexa-decanoyl-ACP -> NADP + 14-methyl-3-hydroxy-hexa-decanoyl-ACP in the cytosol. 14-methyl-3-oxo-hexa-decanoyl-ACP:NADP+ oxidoreductase (EC 1.1.1.0), no gene assigned.
- 14-methyl-3-hydroxy-hexa-decanoyl-ACP -> H2O + 14-methyl-trans-hexa-dec-2-enoyl-ACP in the cytosol. 14-methyl-3-hydroxy-hexa-decanoyl-ACP hydro-lyase (EC 4.2.1.0), no gene assigned.
- NADPH + H+ + 14-methyl-trans-hexa-dec-2-enoyl-ACP -> NADP + 14-methyl-hexa-decanoyl-ACP in the cytosol. 14-methyl-trans-hexa-dec-2-enoyl-ACP:NADP+ oxidoreductase (A-specific) (EC 1.3.1.0), no gene assigned.
- -> DNA replication in the cytosol. DNA replication, encoded by (47715_._158_._peg_._2696 or 47715_._158_._peg_._2698 or 47715_._158_._peg_._2703) and 47715_._158_._peg_._1616 and 47715_._158_._peg_._1637 and 47715_._158_._peg_._1823 and 47715_._158_._peg_._1829 and 47715_._158_._peg_._2050 and 47715_._158_._peg_._2369 and 47715_._158_._peg_._2379 and 47715_._158_._peg_._2380 and 47715_._158_._peg_._2387 and 47715_._158_._peg_._2704 and 47715_._158_._peg_._2705 and 47715_._158_._peg_._2709 and 47715_._158_._peg_._2710 and 47715_._158_._peg_._2855 and 47715_._158_._peg_._2863 and 47715_._158_._peg_._2864 and 47715_._158_._peg_._532 and 47715_._158_._peg_._652.
- ATP + Guanidinoethyl methyl phosphate <-> ADP + H+ + N'-Phosphoguanidinoethyl methyl phosphate in the cytosol. ATP:guanidinoethyyl-methyl-phosphate phosphotransferase (EC 2.7.3.7), encoded by 47715_._158_._peg_._826.
- Succinylbenzoyl-CoA -> CoA + 1-4-Dihydroxy-2-naphthoate in the cytosol. O-Succinylbenzoyl-CoA 1,4-dihydroxy-2-naphthoate-lyase (EC 4.1.3.36), encoded by 47715_._158_._peg_._2891.
- ATP + H+ + ribose-5-phosphate <-> ADP + Ribose 1,5-bisphosphate in the cytosol. ATP:D-ribose-5-phosphate 1-phosphotransferase (EC 2.7.1.18), encoded by 47715_._158_._peg_._1365.
- 24 UDP-glucose + Isopentadecanoyllipoteichoic acid (n=24), linked, unsubstituted <-> 24 UDP + Isopentadecanoyllipoteichoic acid (n=24), linked, glucose substituted in the cytosol. isopentadecanoyl-lipoteichoic acid synthesis (n=24), linked, glucose substituted (EC 2.4.1.52), encoded by 47715_._158_._peg_._1846 or 47715_._158_._peg_._1847 or 47715_._158_._peg_._1848 or 47715_._158_._peg_._244 or 47715_._158_._peg_._245 or 47715_._158_._peg_._3035 or 47715_._158_._peg_._3036.
- CMP-N-acetylneuraminate + GT1a <-> CMP + H+ + GQ1 in the cytosol. rxn03463 (EC 2.4.99.8), encoded by 47715_._158_._peg_._1646.
- Neu5Ac + GT1b <-> H2O + GQ1 in the cytosol. Acylneuraminyl hydrolase (EC 3.2.1.18), encoded by 47715_._158_._peg_._126.
- H2O + LACT <-> D-Glucose + Galactose in the cytosol. Lactose galactohydrolase (EC 3.2.1.108, 3.2.1.23), encoded by 47715_._158_._peg_._232 or 47715_._158_._peg_._232.
- H2O + Maltopentaose <-> D-Glucose + Maltotetraose in the cytosol. Maltodextrin glucosidase (maltopentaose), encoded by 47715_._158_._peg_._2142 or 47715_._158_._peg_._326.
- 2 H+ + 2 Glucose-1-phosphate <-> D-Glucose + D-glucose-1,6-biphosphate in the cytosol. D-Glucose-1-phosphate:D-glucose-1-phosphate 6-phosphotransferase (EC 2.7.1.41), encoded by 47715_._158_._peg_._1955 or 47715_._158_._peg_._1962.
- H2O + Maltohexaose <-> D-Glucose + Maltopentaose in the cytosol. Maltodextrin glucosidase (maltohexaose), encoded by 47715_._158_._peg_._2142 or 47715_._158_._peg_._326.
- H2O + Maltotetraose <-> D-Glucose + Amylotriose in the cytosol. Maltodextrin glucosidase (maltotetraose), encoded by 47715_._158_._peg_._2142 or 47715_._158_._peg_._326.
- D-Glucose <-> D-Fructose in the cytosol. D-glucose aldose-ketose-isomerase (EC 5.3.1.5), encoded by 47715_._158_._peg_._1343.
- H2O + Maltoheptaose <-> D-Glucose + Maltohexaose in the cytosol. Maltodextrin glucosidase (maltoheptaose), encoded by 47715_._158_._peg_._2142 or 47715_._158_._peg_._326.
- H2O + alpha-Methyl-D-glucoside <-> D-Glucose + Methanol in the cytosol. beta-glucosidase (methyl-alpha-D-glucoside) (EC 3.2.1.21), encoded by 47715_._158_._peg_._126.
- H2O + beta-Methylglucoside <-> D-Glucose + Methanol in the cytosol. beta-glucosidase (EC 3.2.1.21), encoded by 47715_._158_._peg_._126.
- H2O + GA1 <-> Galactose + GA2 in the cytosol. Gal-beta1->3GalNAc-beta1->4Gal-beta1->4Glc-beta1->1'Cer galactohydrolase (EC 3.2.1.23), encoded by 47715_._158_._peg_._232.
- H2O + GM2 <-> Neu5Ac + GA2 in the cytosol. rxn06752 (EC 3.2.1.18), encoded by 47715_._158_._peg_._126.
- Neu5Ac + LacCer <-> H2O + GM3 in the cytosol. rxn06394 (EC 3.2.1.18), encoded by 47715_._158_._peg_._126.
- H2O + GT1b <-> Neu5Ac + GD1b in the cytosol. rxn03467 (EC 3.2.1.18), encoded by 47715_._158_._peg_._126.
- Neu5Ac + GM1 <-> H2O + GD1a in the cytosol. rxn06760 (EC 3.2.1.18), encoded by 47715_._158_._peg_._126.
- CMP-N-acetylneuraminate + GD1a <-> CMP + H+ + GT1b in the cytosol. rxn03185 (EC 2.4.99.8), encoded by 47715_._158_._peg_._1646.
- CMP-N-acetylneuraminate + GM1 <-> CMP + H+ + GD1b in the cytosol. rxn06759 (EC 2.4.99.8), encoded by 47715_._158_._peg_._1646.
- ATP + Nucleoside phosphate <-> ADP + NDP in the cytosol. ATP:nucleoside-phosphate phosphotransferase (EC 2.7.4.4), encoded by 47715_._158_._peg_._1640.